One subsystem of 1260223.3 (emmamglass/PATHGENN), a genome-scale metabolic model of Chlamydia trachomatis IU888: 3 reactions and 3 genes.
The model file names no subsystems; reactions are grouped by the subsystem or pathway that their identifiers have in BiGG, VMH, KEGG or MetaCyc, so a group may be only a fragment of its pathway.
The model names genes by KEGG entries, such as wci:WS105_0555. These are probably homologs, not this organism's own genes.

1. Biotin:CoA ligase (AMP-forming), EC 6.2.1.11, 6.3.4.10, 6.3.4.11
   BIOT + ATP => Biotinyl-5-AMP + PPi  (cytosol)
   Genes: wci:WS105_0555 or ctr:CT_725

2. Biotinyl-5'-AMP:apo-[carboxylase] ligase (AMP-forming), EC 6.3.4.10, 6.3.4.11, 6.3.4.15
   Apo-[carboxylase] + Biotinyl-5-AMP <=> Holo-[carboxylase] + AMP + 2 H+  (cytosol)
   Genes: wci:WS105_0555 or ctr:CT_725

3. S-Adenosyl-L-Methionine:Malonyl-Coa O-Methyltransferase, EC 2.1.1.197
   S-Adenosyl-L-methionine + Malonyl-CoA <=> Malonyl-CoA methyl ester + S-Adenosyl-homocysteine  (cytosol)
   Genes: mbd:MEBOL_006868

Subsystem: Biotin metabolism